One subsystem of Bacteroides_thetaiotaomicron_VPI_5482.mat&Lactobacillus_plantarum_JDM1.mat (Aruldoss-Immanuel/Community_model), a genome-scale metabolic model of Bacteroides thetaiotaomicron: 18 reactions and 16 genes.

1. acyl-carrier protein synthase
   apoprotein + CoA → acyl carrier protein + H+ + adenosine 3,5-bismonophosphate(4-)  (c org1)

2. 3-methyl-2-oxobutanoate hydroxymethyltransferase
   3-methyl-2-oxobutanoate + H2O + 5,10-Methylenetetrahydrofolate → 2-Dehydropantoate + 5,6,7,8-Tetrahydrofolate  (c org1)
   Genes: 6666666.58896.peg.734_org1

3. 2 dehydropantoate 2 reductase
   2-Dehydropantoate + H+ + NADPH ⇌ NADP+ + (R)-Pantoate  (c org1)
   Genes: 6666666.58896.peg.3333_org1 or 6666666.58896.peg.2230_org1

4. pantothenate synthase
   beta-alanine + ATP + (R)-Pantoate → AMP + H+ + (R)-Pantothenate + Diphosphate  (c org1)
   Genes: 6666666.58896.peg.4596_org1

5. Pantothenate Kinase
   ATP + (R)-Pantothenate → D-4-Phosphopantothenate + ADP + H+  (c org1)
   Genes: 6666666.58896.peg.4654_org1

6. Phosphopantothenate-Cysteine Ligase
   D-4-Phosphopantothenate + ATP + L-cysteine → N-((R)-4-Phosphopantothenoyl)-L-cysteine + AMP + H+ + Diphosphate  (c org1)
   Genes: 6666666.58896.peg.1449_org1

7. Phosphopantothenoylcysteine Decarboxylase
   N-((R)-4-Phosphopantothenoyl)-L-cysteine + H+ → CO2 + Pantetheine 4-phosphate  (c org1)
   Genes: 6666666.58896.peg.1449_org1 and 6666666.58896.peg.1449_org1

8. Phosphopantetheine Adenylyltransferase (Ec 2.7.7.3)
   ATP + H+ + Pantetheine 4-phosphate → Dephospho-CoA + Diphosphate  (c org1)
   Genes: 6666666.58896.peg.3240_org1

9. Dephospho Coenzyme A Kinase
   ATP + Dephospho-CoA → ADP + CoA + H+  (c org1)
   Genes: 6666666.58896.peg.4895_org1

10. (R)-4-Phosphopantothenate:L-Cysteine Ligase Ec:6.3.2.5
   D-4-Phosphopantothenate + CTP + L-cysteine → N-((R)-4-Phosphopantothenoyl)-L-cysteine + CMP + H+ + Diphosphate  (c org1)
   Genes: 6666666.58896.peg.1449_org1

11. acyl-carrier protein synthase
   apoprotein + CoA → acyl carrier protein + H+ + adenosine 3,5-bismonophosphate(4-)  (c org2)
   Genes: 644042.15.peg.427_org2

12. 2 dehydropantoate 2 reductase
   2-Dehydropantoate + H+ + NADPH ⇌ NADP+ + (R)-Pantoate  (c org2)
   Genes: 644042.15.peg.2312_org2 or 644042.15.peg.2102_org2 or 644042.15.peg.305_org2

13. Pantothenate Kinase
   ATP + (R)-Pantothenate → D-4-Phosphopantothenate + ADP + H+  (c org2)
   Genes: 644042.15.peg.774_org2

14. Phosphopantothenate-Cysteine Ligase
   D-4-Phosphopantothenate + ATP + L-cysteine → N-((R)-4-Phosphopantothenoyl)-L-cysteine + AMP + H+ + Diphosphate  (c org2)
   Genes: 644042.15.peg.1388_org2

15. Phosphopantothenoylcysteine Decarboxylase
   N-((R)-4-Phosphopantothenoyl)-L-cysteine + H+ → CO2 + Pantetheine 4-phosphate  (c org2)
   Genes: 644042.15.peg.1388_org2 and 644042.15.peg.1388_org2

16. Phosphopantetheine Adenylyltransferase (Ec 2.7.7.3)
   ATP + H+ + Pantetheine 4-phosphate → Dephospho-CoA + Diphosphate  (c org2)
   Genes: 644042.15.peg.1835_org2

17. Dephospho Coenzyme A Kinase
   ATP + Dephospho-CoA → ADP + CoA + H+  (c org2)
   Genes: 644042.15.peg.1295_org2

18. (R)-4-Phosphopantothenate:L-Cysteine Ligase Ec:6.3.2.5
   D-4-Phosphopantothenate + CTP + L-cysteine → N-((R)-4-Phosphopantothenoyl)-L-cysteine + CMP + H+ + Diphosphate  (c org2)
   Genes: 644042.15.peg.1388_org2

Genes: 6666666.58896.peg.4895_org1, 6666666.58896.peg.3333_org1, 6666666.58896.peg.2230_org1, 6666666.58896.peg.734_org1, 6666666.58896.peg.4596_org1, 6666666.58896.peg.4654_org1, 6666666.58896.peg.1449_org1, 6666666.58896.peg.3240_org1, 644042.15.peg.427_org2, 644042.15.peg.1295_org2, 644042.15.peg.2312_org2, 644042.15.peg.2102_org2, 644042.15.peg.305_org2, 644042.15.peg.774_org2, 644042.15.peg.1388_org2, 644042.15.peg.1835_org2

Subsystem: CoA synthesis